De Novo Triacylglycerol Biosynthesis TG(18:0/24:0/24:1(15Z)) (SMP0074847, PW075863)

Organism: Bos taurus
Category: Metabolic
Propagated by homology from PW019257

Summary:
A triglyceride (TG, triacylglycerol, TAG, or triacylglyceride) is an ester derived from glycerol and three fatty acids. Triglycerides are the main constituents of body fat in humans and other animals, as well as vegetable fat. They are also present in the blood to enable the bidirectional transference of adipose fat and blood glucose from the liver, and are a major component of human skin oils (Wikipedia). De novo biosynthesis of triglycerides is also known as the phosphatidic acid pathway, and it is mainly associated with the liver and adipose tissue. All membrane-localized enzymes are coloured dark green in the image. First, dihydroxyacetone phosphate (or glycerone phosphate) from glycolysis is used by the cytosolic enzyme glycerol-3-phosphate dehydrogenase [NAD(+)] to synthesize sn-glycerol 3-phosphate. Second, the mitochondrial outer membrane enzyme glycerol-3-phosphate acyltransferase esterifies an acyl-group to the sn-1 position of sn-glycerol 3-phosphate to form 1-acyl-sn-glycerol 3-phosphate (lysophosphatidic acid or LPA). The next three steps are localized to the endoplasmic reticulum membrane. The enzyme 1-acyl-sn-glycerol-3-phosphate acyltransferase converts LPA into phosphatidic acid (1,2-diacyl-sn-glycerol 3-phosphate) by esterifying an acyl-group to the sn-2 position of the glycerol backbone. Next, magnesium-dependent phosphatidate phosphatase catalyzes the conversion of phosphatidic acid into diacylglycerol. Last, the enzyme diacylglycerol O-acyltransferase synthesizes triacylglycerol from diacylglycerol and a fatty acyl-CoA.

Reactions and transport:
1. NADH + Dihydroxyacetone phosphate + Hydrogen Ion => NAD + Glycerol 3-phosphate; catalysed by Glycerol-3-phosphate dehydrogenase [NAD(+)], cytoplasmic (GPD1)
2. Stearoyl-CoA + Glycerol 3-phosphate => Coenzyme A + LPA(18:0/0:0); catalysed by Dihydroxyacetone phosphate acyltransferase (GNPAT)
3. Transport: LPA(18:0/0:0) [Mitochondrial Outer Membrane] => LPA(18:0/0:0) [Endoplasmic Reticulum Membrane]
4. Tetracosanoyl-CoA + LPA(18:0/0:0) => Coenzyme A + PA(18:0/24:0); catalysed by 1-acyl-sn-glycerol-3-phosphate acyltransferase alpha (AGPAT1)
5. Water + PA(18:0/24:0) => DG(18:0/24:0/0:0) + Phosphate; catalysed by Lipin 1 (LPIN1)
6. Nervonoyl-CoA + DG(18:0/24:0/0:0) => Coenzyme A + TG(18:0/24:0/24:1(15Z)); catalysed by Diacylglycerol O-acyltransferase 1 (DGAT1)

Linked pathways:
Glycolysis via Dihydroxyacetone phosphate

Proteins:
Glycerol-3-phosphate dehydrogenase [NAD(+)], cytoplasmic (GPD1, Q5EA88); Dihydroxyacetone phosphate acyltransferase (GNPAT, A4IF87); Lipin 1 (LPIN1, E1BPE8); Diacylglycerol O-acyltransferase 1 (DGAT1, Q8MK44); 1-acyl-sn-glycerol-3-phosphate acyltransferase alpha (AGPAT1, Q95JH2)

Metabolites:
Coenzyme A; DG(18:0/24:0/0:0); Dihydroxyacetone phosphate; Glycerol 3-phosphate; Hydrogen Ion; LPA(18:0/0:0); NAD; NADH; Nervonoyl-CoA; PA(18:0/24:0); Phosphate; Stearoyl-CoA; TG(18:0/24:0/24:1(15Z)); Tetracosanoyl-CoA; Water

References:
PMID 8944226